AGORA2 Staphylococcus aureus M1275: Unassigned
Organism: Staphylococcus aureus M1275
5 reactions and 4 genes.

1. Propanoate:CoA ligase (AMP-forming) irreversible
   ATP + proton + Propionate -> Propinol adenylate + Diphosphate  (cytosol)
   Genes: WWI_RS12480

2. Propinol Adenylate:Coa Ligase (AMP-Forming) Ec:6.2.1.17 Ec:6.2.1.1
   Propinol adenylate + Coenzyme A <-> AMP + proton + Propanoyl-CoA  (cytosol)
   Genes: WWI_RS12480

3. ATP:(R)-Glycerate 3-Phosphotransferase Ec:2.7.1.31
   ATP + D-glycerate -> 3-Phospho-D-glycerate + ADP + proton  (cytosol)
   Genes: WWI_RS15995 or WWI_RS07750

4. Isocitrate:NADP+ Oxidoreductase (Decarboxylating) Ec:1.1.1.42
   Isocitrate + Nicotinamide adenine dinucleotide phosphate <-> oxalatosuccinate(3-) + proton + Nicotinamide adenine dinucleotide phosphate - reduced  (cytosol)
   Genes: WWI_RS12290

5. Oxalosuccinate:NADP+ Oxidoreductase (Decarboxylating) Ec:1.1.1.42
   oxalatosuccinate(3-) + proton -> 2-Oxoglutarate + Carbon dioxide  (cytosol)
   Genes: WWI_RS12290